Triacylglycerol Degradation TG(18:0/18:1(11Z)/16:0) (SMP0012648, PW013511)

Organism: Arabidopsis thaliana
Category: Metabolite Pathway / Metabolic

Description:
In higher plants, the primary seed storage reserve is triacylglycerol rather than carbohydrates. Thus, triacylglycerol degradation is an important pathway from which plants obtain energy for growth. First, triacylglycerol lipase, an enzyme localized to the oil body (storage vacuole) membrane, catalyzes the conversion of a triglyceride into a 1,2-diglyceride. Second, the predicted enzyme diglyceride lipase (coloured orange in the image) is theorized to catalyze the conversion of a 1,2-diglyceride iinto a 2-acylglycerol. Third, a 2-acylglycerol is spontaneously converted into a 1-monoglyceride. Fourth, acylhydrolase catalyzes the conversion of a 1-monoglyceride into glycerol. Fifth, glycerol kinase catalyzes the conversion of glycerol into glycerol 3-phosphate. Sixth, glycerol-3-phosphate dehydrogenase (coloured dark green in the image), localized to the mitochondrial inner membrane, catalyzes the conversion of glycerol 3-phosphate into glycerone phosphate.

Reactions and transport:
1. Water + TG(18:0/18:1(11Z)/16:0) => Palmitic acid + Hydrogen Ion + DG(18:0/18:1(11Z)/0:0); enzyme: triacylglycerol lipase (SDP1); EC 3.1.1.3
2. Water + DG(18:0/18:1(11Z)/0:0) => Stearic acid + Hydrogen Ion + MG(0:0/18:1(11Z)/0:0); enzyme: diglyceride lipase (?); EC 3.1.1.34/3.1.1.79
3. MG(0:0/18:1(11Z)/0:0) => MG(18:1(11Z)/0:0/0:0); spontaneous
4. Water + MG(18:1(11Z)/0:0/0:0) => Glycerol + Hydrogen Ion + cis-Vaccenic acid; enzyme: acylhydrolase (DSEL); EC 3.1.1.23
5. Glycerol + Adenosine triphosphate <=> Adenosine diphosphate + Hydrogen Ion + Glycerol 3-phosphate; enzyme: glycerol kinase (NHO1); EC 2.7.1.30
6. Transport: Glycerol 3-phosphate [Cytosol] => Glycerol 3-phosphate [Mitochondrial Inner Membrane]; transporter: glycerol 3-phosphate transporter (?)
7. Glycerol 3-phosphate + an electron-transfer quinone => Glycerone phosphate + electron-transfer quinol; enzyme: glycerol-3-phosphate dehydrogenase (SDP6); EC 1.1.5.3

Linked pathways:
diacylglycerol and triacylglycerol biosynthesis via TG(18:0/18:1(11Z)/16:0)

Proteins:
glycerol kinase (NHO1, Q9M8L4); acylhydrolase (DSEL, O49523); glycerol 3-phosphate transporter (?, Z0Z000); glycerol-3-phosphate dehydrogenase (SDP6, Q9SS48); diglyceride lipase (?, Z0Z000); triacylglycerol lipase (SDP1, Q9LZA6)

Metabolites:
Adenosine diphosphate; Adenosine triphosphate; DG(18:0/18:1(11Z)/0:0); Glycerol; Glycerol 3-phosphate; Glycerone phosphate; Hydrogen Ion; MG(0:0/18:1(11Z)/0:0); MG(18:1(11Z)/0:0/0:0); Palmitic acid; Stearic acid; TG(18:0/18:1(11Z)/16:0); Water; an electron-transfer quinone; cis-Vaccenic acid; electron-transfer quinol

References:
PMID 22303259, PMID 21477884, PMID 14756771, PMID 12586344, PMID 11130712, PMID 27862469, PMID 11130713